Pseudomonas_aeruginosa_RSW15_SEED_model (liaochen1988/Source_code_for_Pseudomonas_Metabolomics_Paper): Pyrimidine metabolism
Organism: Pseudomonas aeruginosa
39 reactions and 39 genes.
The model file names no subsystems; reactions are grouped by the subsystem or pathway that their identifiers have in BiGG, VMH, KEGG or MetaCyc, so a group may be only a fragment of its pathway.

- ATP + CMP + H+ <=> ADP + CDP in the cytosol_0. ATP:CMP phosphotransferase (EC 2.7.4.14, 2.7.4.25), encoded by fig|287.6645.peg.1940.
- CDP + trdrd => H2O + dCDP + trdox in the cytosol_0. 2'-Deoxycytidine diphosphate:oxidized-thioredoxin 2'-oxidoreductase (EC 1.17.4.1), encoded by fig|287.6645.peg.4498 or fig|287.6645.peg.4497.
- ATP + dCDP <=> ADP + dCTP in the cytosol_0. ATP dCDP phosphotransferase (EC 2.7.4.6), encoded by fig|287.6645.peg.1245.
- H2O + H+ + dCTP => NH3 + dUTP in the cytosol_0. dCTP aminohydrolase (EC 3.5.4.13), encoded by fig|287.6645.peg.1606.
- ATP + dUDP <=> ADP + dUTP in the cytosol_0. ATP dUDP phosphotransferase (EC 2.7.4.6), encoded by fig|287.6645.peg.1245.
- H2O + dUTP => PPi + 2 H+ + dUMP in the cytosol_0. dUTP nucleotidohydrolase (EC 3.6.1.19, 3.6.1.23), encoded by fig|287.6645.peg.6268 or fig|287.6645.peg.3655.
- ATP + H+ + dUMP <=> ADP + dUDP in the cytosol_0. ATP dUMP phosphotransferase (EC 2.7.4.4, 2.7.4.9), encoded by fig|287.6645.peg.1427 or fig|287.6645.peg.6283.
- 5-10-Methylenetetrahydrofolate + dUMP => dTMP + Dihydrofolate in the cytosol_0. 5,10-Methylenetetrahydrofolate:dUMP C-methyltransferase (EC 2.1.1.45), encoded by fig|287.6645.peg.403.
- ATP + H+ + dTMP <=> ADP + dTDP in the cytosol_0. ATP:dTMP phosphotransferase (EC 2.7.4.12, 2.7.4.13, 2.7.4.9), encoded by fig|287.6645.peg.2186.
- ATP + dTDP <=> ADP + TTP in the cytosol_0. ATP dTDP phosphotransferase (EC 2.7.4.6), encoded by fig|287.6645.peg.1245.
- ATP + H+ + dCMP <=> ADP + dCDP in the cytosol_0. ATP dCMP phosphotransferase (EC 2.7.4.14, 2.7.4.25), encoded by fig|287.6645.peg.1940.
- NADPH + H+ + trdox <=> NADP + trdrd in the cytosol_0. NADPH oxidized thioredoxin oxidoreductase (EC 1.6.4.5, 1.8.1.9), encoded by fig|287.6645.peg.4821 or fig|287.6645.peg.2726 or fig|287.6645.peg.851.
- CTP + trdrd => H2O + dCTP + trdox in the cytosol_0. 2 Deoxyuridine 5 triphosphate oxydized thioredoxin 2 oxidoreductase (EC 1.17.4.2), encoded by fig|287.6645.peg.3694.
- UTP + trdrd => H2O + dUTP + trdox in the cytosol_0. 2 Deoxyuridine 5 triphosphate oxydized thioredoxin 2 oxidoreductase (EC 1.17.4.2), encoded by fig|287.6645.peg.3694.
- UDP + trdrd => H2O + dUDP + trdox in the cytosol_0. 2 Deoxyuridine 5 diphosphate oxidized thioredoxin 2 oxidoreductase (EC 1.17.4.1), encoded by fig|287.6645.peg.4498 or fig|287.6645.peg.4497.
- ATP + CDP <=> ADP + CTP in the cytosol_0. ATP CDP phosphotransferase (EC 2.7.4.6), encoded by fig|287.6645.peg.1245.
- ATP + NH3 + UTP <=> ADP + Phosphate + CTP + 2 H+ in the cytosol_0. UTP:ammonia ligase(ADP-forming) (EC 6.3.4.2), encoded by fig|287.6645.peg.1444 or fig|287.6645.peg.1563.
- H2O + CTP + H+ => NH3 + UTP in the cytosol_0. CTP aminohydrolase (EC 3.5.4.13), encoded by fig|287.6645.peg.1606.
- H2O + ATP + L-Glutamine + UTP => ADP + Phosphate + L-Glutamate + CTP + 2 H+ in the cytosol_0. UTP L glutamine amido ligase ADP forming (EC 6.3.4.2), encoded by fig|287.6645.peg.1444 or fig|287.6645.peg.1563.
- ATP + UDP <=> ADP + UTP in the cytosol_0. ATP UDP phosphotransferase (EC 2.7.4.6), encoded by fig|287.6645.peg.1245.
- H2O + H+ + Cytosine => NH3 + Uracil in the cytosol_0. Cytosine aminohydrolase (EC 3.5.4.1), encoded by fig|287.6645.peg.501.
- Uracil + PRPP => PPi + H+ + UMP in the cytosol_0. UMP diphosphate phospho alpha D ribosyltransferase (EC 2.4.2.9), encoded by fig|287.6645.peg.466 and fig|287.6645.peg.5436.
- ATP + H+ + UMP <=> ADP + UDP in the cytosol_0. ATP UMP phosphotransferase (EC 2.7.4.14, 2.7.4.22, 2.7.4.4), encoded by fig|287.6645.peg.1427 or fig|287.6645.peg.1395 or fig|287.6645.peg.6283.
- H2O + S-Dihydroorotate <=> H+ + N-Carbamoyl-L-aspartate in the cytosol_0. (S)-Dihydroorotate amidohydrolase (EC 3.5.2.3), encoded by (fig|287.6645.peg.6497 or fig|287.6645.peg.1561 or fig|287.6645.peg.464) or fig|287.6645.peg.5915.
- ITP + Cytidine <=> CMP + H+ + IDP in the cytosol_0. ITP:cytidine 5'-phosphotransferase (EC 2.7.1.48), encoded by fig|287.6645.peg.1940.
- Phosphate + Thymidine <=> Thymine + deoxyribose-1-phosphate in the cytosol_0. thymidine phosphate deoxy alpha D ribosyltransferase (EC 2.4.2.2, 2.4.2.4), encoded by fig|287.6645.peg.2372 or fig|287.6645.peg.5299.
- H2O + H+ + 5-Methylcytosine => NH3 + Thymine in the cytosol_0. 5-Methylcytosine aminohydrolase (EC 3.5.4.1), encoded by fig|287.6645.peg.501.
- H2O + UppppU => UTP + H+ + UMP in the cytosol_0. P1 P4 bis5 uridyl tetraphosphate uridylohydrolase (EC 3.6.1.17), encoded by fig|287.6645.peg.4344 or fig|287.6645.peg.1801 or fig|287.6645.peg.727.
- H2O + 2 ATP + L-Glutamine + H2CO3 => 2 ADP + Phosphate + L-Glutamate + 2 H+ + Carbamoylphosphate in the cytosol_0. hydrogen carbonate L glutamine amido ligase ADP forming carbamate phosphorylating (EC 6.3.5.5), encoded by fig|287.6645.peg.5562 and fig|287.6645.peg.5564.
- L-Aspartate + Carbamoylphosphate => Phosphate + H+ + N-Carbamoyl-L-aspartate in the cytosol_0. Carbamoyl-phosphate:L-aspartate carbamoyltransferase (EC 2.1.3.2), encoded by fig|287.6645.peg.465.
- H2O + H+ + Deoxycytidine => NH3 + Deoxyuridine in the cytosol_0. Deoxycytidine aminohydrolase (EC 3.5.4.14, 3.5.4.5), encoded by fig|287.6645.peg.3833.
- H2O + Hydrouracil => H+ + 3-Ureidopropanoate in the cytosol_0. 5,6-Dihydrouracil amidohydrolase (EC 3.5.2.2), encoded by fig|287.6645.peg.506.
- H2O + 2 H+ + 3-Ureidopropanoate => CO2 + NH3 + beta-Alanine in the cytosol_0. N-Carbamoyl-beta-alanine amidohydrolase (EC 3.5.1.6), encoded by fig|287.6645.peg.510.
- H2O + H+ + Cytidine => NH3 + Uridine in the cytosol_0. Cytidine aminohydrolase (EC 3.5.4.5), encoded by fig|287.6645.peg.3833.
- H2O + Dihydrothymine => H+ + 3-Ureidoisobutyrate in the cytosol_0. 5,6-Dihydrothymine amidohydrolase (EC 3.5.2.2), encoded by fig|287.6645.peg.506.
- H2O + 2 H+ + 3-Ureidoisobutyrate => CO2 + NH3 + 3-Aminoisobutanoate in the cytosol_0. 3-Ureidoisobutyrate amidohydrolase (EC 3.5.1.6), encoded by fig|287.6645.peg.510.
- S-Dihydroorotate + NAD => Orotate + H+ + NADH in the cytosol_0. S dihydroorotate NAD oxidoreductase (EC 1.3.1.14, 1.3.3.2), encoded by unknown gene.
- PRPP + Orotate => PPi + H+ + Orotidylic acid in the cytosol_0. Orotidine 5 phosphate diphosphate phospho alpha D ribosyl transferase (EC 2.4.2.10), encoded by fig|287.6645.peg.6278 or fig|287.6645.peg.1988.
- H+ + Orotidylic acid => CO2 + UMP in the cytosol_0. orotidine 5 phosphate carboxy lyase UMP forming (EC 4.1.1.23), encoded by fig|287.6645.peg.2276.

Genes: fig|287.6645.peg.1940, fig|287.6645.peg.1245, fig|287.6645.peg.510, fig|287.6645.peg.3694, fig|287.6645.peg.2276, fig|287.6645.peg.501, fig|287.6645.peg.6278, fig|287.6645.peg.1988, fig|287.6645.peg.6497, fig|287.6645.peg.1561, fig|287.6645.peg.464, fig|287.6645.peg.5915, fig|287.6645.peg.2372, fig|287.6645.peg.5299, fig|287.6645.peg.466, fig|287.6645.peg.5436, fig|287.6645.peg.1444, fig|287.6645.peg.1563, fig|287.6645.peg.465, fig|287.6645.peg.4344, fig|287.6645.peg.1801, fig|287.6645.peg.727, fig|287.6645.peg.1606, fig|287.6645.peg.5562, fig|287.6645.peg.5564, fig|287.6645.peg.1427, fig|287.6645.peg.6283, fig|287.6645.peg.3833, fig|287.6645.peg.506, fig|287.6645.peg.4498, fig|287.6645.peg.4497, fig|287.6645.peg.1395, fig|287.6645.peg.6268, fig|287.6645.peg.3655, fig|287.6645.peg.2186, fig|287.6645.peg.4821, fig|287.6645.peg.2726, fig|287.6645.peg.851, fig|287.6645.peg.403